Pathway: Biosynthesis of cofactors - Aureococcus anophagefferens
KEGG pathway aaf01240
Organism: Aureococcus anophagefferens (Eukaryotes > Protists > Stramenopiles > Pelagophytes)
Derived from the reference map by orthology, which does not show that the pathway is active here.
Class: Pathway map

[Tocopherol/tocotorienol biosynthesis, homogentisate + phytyl/geranylgeranyl-PP => tocopherol/tocotorienol (module M00112, complete in this genome)]
1) Phytyl diphosphate + Homogentisate => 2-Methyl-6-phytylquinol. Phytyl diphosphate + Homogentisate <=> 2-Methyl-6-phytylquinol + Diphosphate + CO2 (R07500, EC 2.5.1.115). Catalysed by homogentisate phytyltransferase / homogentisate geranylgeranyltransferase: AURANDRAFT_67156.
2) 2-Methyl-6-phytylquinol => 2,3-Dimethyl-5-phytylquinol. 2-Methyl-6-phytylquinol + S-Adenosyl-L-methionine <=> 2,3-Dimethyl-5-phytylquinol + S-Adenosyl-L-homocysteine (R07501, EC 2.1.1.295). Catalysed by MPBQ/MSBQ methyltransferase: AURANDRAFT_12910.
3) 2,3-Dimethyl-5-phytylquinol <=> gamma-Tocopherol (R07502, EC 5.5.1.24). Catalysed by tocopherol cyclase: AURANDRAFT_65060.
4) gamma-Tocopherol => alpha-Tocopherol. S-Adenosyl-L-methionine + gamma-Tocopherol <=> S-Adenosyl-L-homocysteine + alpha-Tocopherol (R07236, EC 2.1.1.95). Catalysed by tocopherol O-methyltransferase: AURANDRAFT_3921.
5) From the product of step 1: 2-Methyl-6-phytylquinol <=> delta-Tocopherol (R07503, EC 5.5.1.24). Catalysed by tocopherol cyclase: AURANDRAFT_65060.
6) delta-Tocopherol => beta-Tocopherol. delta-Tocopherol + S-Adenosyl-L-methionine <=> beta-Tocopherol + S-Adenosyl-L-homocysteine (R07504, EC 2.1.1.95). Catalysed by tocopherol O-methyltransferase: AURANDRAFT_3921.
7) From the substrate of step 1: Geranylgeranyl diphosphate + Homogentisate => 6-Geranylgeranyl-2-methylbenzene-1,4-diol. Geranylgeranyl diphosphate + Homogentisate <=> Diphosphate + 6-Geranylgeranyl-2-methylbenzene-1,4-diol + CO2 (R10708, EC 2.5.1.116). Catalysed by homogentisate phytyltransferase / homogentisate geranylgeranyltransferase: AURANDRAFT_67156.
8) 6-Geranylgeranyl-2-methylbenzene-1,4-diol => 6-Geranylgeranyl-2,3-dimethylbenzene-1,4-diol. S-Adenosyl-L-methionine + 6-Geranylgeranyl-2-methylbenzene-1,4-diol <=> S-Adenosyl-L-homocysteine + 6-Geranylgeranyl-2,3-dimethylbenzene-1,4-diol (R10710, EC 2.1.1.295). Catalysed by MPBQ/MSBQ methyltransferase: AURANDRAFT_12910.
9) 6-Geranylgeranyl-2,3-dimethylbenzene-1,4-diol => gamma-Tocotrienol. gamma-Tocotrienol <=> 6-Geranylgeranyl-2,3-dimethylbenzene-1,4-diol (R10624, EC 5.5.1.24). Catalysed by tocopherol cyclase: AURANDRAFT_65060.
10) gamma-Tocotrienol => alpha-Tocotrienol. S-Adenosyl-L-methionine + gamma-Tocotrienol <=> S-Adenosyl-L-homocysteine + alpha-Tocotrienol (R10491, EC 2.1.1.95). Catalysed by tocopherol O-methyltransferase: AURANDRAFT_3921.
11) From the product of step 7: 6-Geranylgeranyl-2-methylbenzene-1,4-diol => delta-Tocotrienol. delta-Tocotrienol <=> 6-Geranylgeranyl-2-methylbenzene-1,4-diol (R10623, EC 5.5.1.24). Catalysed by tocopherol cyclase: AURANDRAFT_65060.
12) delta-Tocotrienol => beta-Tocotrienol. S-Adenosyl-L-methionine + delta-Tocotrienol <=> S-Adenosyl-L-homocysteine + beta-Tocotrienol (R10492, EC 2.1.1.95). Catalysed by tocopherol O-methyltransferase: AURANDRAFT_3921.

[Adenine ribonucleotide biosynthesis, IMP => ADP,ATP (module M00049, complete in this genome)]
1) IMP => N6-(1,2-Dicarboxyethyl)-AMP. GTP + IMP + L-Aspartate <=> GDP + Orthophosphate + N6-(1,2-Dicarboxyethyl)-AMP (R01135, EC 6.3.4.4). Catalysed by adenylosuccinate synthase: AURANDRAFT_38989.
2) N6-(1,2-Dicarboxyethyl)-AMP => AMP. N6-(1,2-Dicarboxyethyl)-AMP <=> Fumarate + AMP (R01083, EC 4.3.2.2). Catalysed by adenylosuccinate lyase: AURANDRAFT_32664.
3) AMP => ADP. ATP + AMP <=> 2 ADP (R00127, EC 2.7.4.3). Catalysed by adenylate kinase: AURANDRAFT_21818, AURANDRAFT_26170, AURANDRAFT_27862, AURANDRAFT_58655; adenylate kinase: AURANDRAFT_58798. Alternatively: Nucleoside triphosphate + AMP <=> NDP + ADP (R00333, EC 2.7.4.10). Catalysed by nucleoside-triphosphate--adenylate kinase: AURANDRAFT_62680.
4) ADP => ATP. ATP + NDP <=> ADP + Nucleoside triphosphate (R00331, EC 2.7.4.6). Catalysed by nucleoside-diphosphate kinase: AURANDRAFT_19873, AURANDRAFT_22626, AURANDRAFT_59582, AURANDRAFT_70441.

[Pyrimidine ribonucleotide biosynthesis, UMP => UDP/UTP,CDP/CTP (module M00052, complete in this genome)]
1) UMP <=> UDP. ATP + UMP <=> ADP + UDP (R00158, EC 2.7.4.14). Catalysed by UMP-CMP kinase: AURANDRAFT_22358, AURANDRAFT_32129, AURANDRAFT_35017.
2) UDP <=> UTP. ATP + UDP <=> ADP + UTP (R00156, EC 2.7.4.6). Catalysed by nucleoside-diphosphate kinase: AURANDRAFT_19873, AURANDRAFT_22626, AURANDRAFT_59582, AURANDRAFT_70441.
3) UTP => CTP. ATP + UTP + Ammonia <=> ADP + Orthophosphate + CTP (R00571, EC 6.3.4.2). Catalysed by CTP synthase: AURANDRAFT_26767, AURANDRAFT_59818. Alternatively: ATP + UTP + L-Glutamine + H2O <=> ADP + Orthophosphate + CTP + L-Glutamate (R00573, EC 6.3.4.2). Catalysed by CTP synthase: AURANDRAFT_26767, AURANDRAFT_59818.
4) CTP <=> CDP. ATP + CDP <=> ADP + CTP (R00570, EC 2.7.4.6). Catalysed by nucleoside-diphosphate kinase: AURANDRAFT_19873, AURANDRAFT_22626, AURANDRAFT_59582, AURANDRAFT_70441.

[Heme biosynthesis, plants and bacteria, glutamate => heme (module M00121, partly present)]
1) L-Glutamate => L-Glutamyl-tRNA(Glu). tRNA(Glu) + L-Glutamate + ATP <=> L-Glutamyl-tRNA(Glu) + Diphosphate + AMP (R05578, EC 6.1.1.17). Catalysed by glutamyl-tRNA synthetase: AURANDRAFT_38583, AURANDRAFT_38878, AURANDRAFT_52282; bifunctional glutamyl/prolyl-tRNA synthetase: AURANDRAFT_71828.
2) L-Glutamyl-tRNA(Glu) => (S)-4-Amino-5-oxopentanoate. L-Glutamyl-tRNA(Glu) + NADPH + H+ <=> (S)-4-Amino-5-oxopentanoate + tRNA(Glu) + NADP+ (R04109, EC 1.2.1.70). Catalysed by glutamyl-tRNA reductase: AURANDRAFT_24967.
3) (S)-4-Amino-5-oxopentanoate => 5-Aminolevulinate. Reaction R02272. No gene is listed for this step.
4) 5-Aminolevulinate => Porphobilinogen. Reaction R00036. No gene is listed for this step.
5) Porphobilinogen => Hydroxymethylbilane. 4 Porphobilinogen + H2O <=> Hydroxymethylbilane + 4 Ammonia (R00084, EC 2.5.1.61). Catalysed by hydroxymethylbilane synthase: AURANDRAFT_27306, AURANDRAFT_59094.
6) Hydroxymethylbilane => Uroporphyrinogen III. Hydroxymethylbilane <=> Uroporphyrinogen III + H2O (R03165, EC 4.2.1.75). Catalysed by uroporphyrinogen-III synthase: AURANDRAFT_60095.
7) Uroporphyrinogen III => Coproporphyrinogen III. Uroporphyrinogen III <=> Coproporphyrinogen III + 4 CO2 (R03197, EC 4.1.1.37). Catalysed by uroporphyrinogen decarboxylase: AURANDRAFT_12414, AURANDRAFT_30614.
8) Coproporphyrinogen III => Protoporphyrinogen IX. Coproporphyrinogen III + Oxygen <=> Protoporphyrinogen IX + 2 CO2 + 2 H2O (R03220, EC 1.3.3.3). Catalysed by coproporphyrinogen III oxidase: AURANDRAFT_29020, AURANDRAFT_31729, AURANDRAFT_39490, AURANDRAFT_52628.
9) Protoporphyrinogen IX => Protoporphyrin. Protoporphyrinogen IX + 3 Oxygen <=> Protoporphyrin + 3 Hydrogen peroxide (R03222, EC 1.3.3.4). Catalysed by protoporphyrinogen/coproporphyrinogen III oxidase: AURANDRAFT_70035.
10) Protoporphyrin => Heme. Protoporphyrin + Fe2+ <=> Heme + 2 H+ (R00310, EC 4.98.1.1). Catalysed by protoporphyrin/coproporphyrin ferrochelatase: AURANDRAFT_2093.

[Pimeloyl-ACP biosynthesis, BioC-BioH pathway, malonyl-ACP => pimeloyl-ACP (module M00572, partly present)]
1) Malonyl-[acyl-carrier protein] => Malonyl-[acp] methyl ester. Reaction R09543. No gene is listed for this step.
2) Malonyl-[acp] methyl ester => 3-Ketoglutaryl-[acp] methyl ester. Malonyl-[acp] methyl ester + Malonyl-[acyl-carrier protein] <=> 3-Ketoglutaryl-[acp] methyl ester + CO2 + Acyl-carrier protein (R10115, EC 2.3.1.179). Catalysed by 3-oxoacyl-[acyl-carrier-protein] synthase II: AURANDRAFT_25463.
3) 3-Ketoglutaryl-[acp] methyl ester => 3-Hydroxyglutaryl-[acp] methyl ester. 3-Ketoglutaryl-[acp] methyl ester + NADPH + H+ <=> 3-Hydroxyglutaryl-[acp] methyl ester + NADP+ (R10116, EC 1.1.1.100). Catalysed by 3-oxoacyl-[acyl-carrier protein] reductase: AURANDRAFT_23580.
4) 3-Hydroxyglutaryl-[acp] methyl ester => Enoylglutaryl-[acp] methyl ester. 3-Hydroxyglutaryl-[acp] methyl ester <=> Enoylglutaryl-[acp] methyl ester + H2O (R10117, EC 4.2.1.59). Catalysed by 3-hydroxyacyl-[acyl-carrier-protein] dehydratase: AURANDRAFT_17075.
5) Enoylglutaryl-[acp] methyl ester => Glutaryl-[acp] methyl ester. Enoylglutaryl-[acp] methyl ester + NADPH + H+ <=> Glutaryl-[acp] methyl ester + NADP+ (R10118, EC 1.3.1.10). Catalysed by enoyl-[acyl-carrier protein] reductase I: UGD1 (AURANDRAFT_19845).
6) Glutaryl-[acp] methyl ester => 3-Ketopimeloyl-[acp] methyl ester. Glutaryl-[acp] methyl ester + Malonyl-[acyl-carrier protein] <=> 3-Ketopimeloyl-[acp] methyl ester + CO2 + Acyl-carrier protein (R10119, EC 2.3.1.179). Catalysed by 3-oxoacyl-[acyl-carrier-protein] synthase II: AURANDRAFT_25463.
7) 3-Ketopimeloyl-[acp] methyl ester => 3-Hydroxypimeloyl-[acp] methyl ester. 3-Ketopimeloyl-[acp] methyl ester + NADPH + H+ <=> 3-Hydroxypimeloyl-[acp] methyl ester + NADP+ (R10120, EC 1.1.1.100). Catalysed by 3-oxoacyl-[acyl-carrier protein] reductase: AURANDRAFT_23580.
8) 3-Hydroxypimeloyl-[acp] methyl ester => Enoylpimeloyl-[acp] methyl ester. 3-Hydroxypimeloyl-[acp] methyl ester <=> Enoylpimeloyl-[acp] methyl ester + H2O (R10121, EC 4.2.1.59). Catalysed by 3-hydroxyacyl-[acyl-carrier-protein] dehydratase: AURANDRAFT_17075.
9) Enoylpimeloyl-[acp] methyl ester => Pimeloyl-[acyl-carrier protein] methyl ester. Enoylpimeloyl-[acp] methyl ester + NADPH + H+ <=> Pimeloyl-[acyl-carrier protein] methyl ester + NADP+ (R10122, EC 1.3.1.10). Catalysed by enoyl-[acyl-carrier protein] reductase I: UGD1.
10) Pimeloyl-[acyl-carrier protein] methyl ester => Pimeloyl-[acyl-carrier protein]. Reaction R09725. No gene is listed for this step.

[Heme biosynthesis, bacteria, glutamyl-tRNA => coproporphyrin III => heme (module M00926, partly present)]
1) L-Glutamyl-tRNA(Glu) => (S)-4-Amino-5-oxopentanoate. Reaction R04109 (AURANDRAFT_24967), as in step 2 of module M00121.
2) (S)-4-Amino-5-oxopentanoate => 5-Aminolevulinate. Reaction R02272. No gene is listed for this step.
3) 5-Aminolevulinate => Porphobilinogen. Reaction R00036. No gene is listed for this step.
4) Porphobilinogen => Hydroxymethylbilane. Reaction R00084 (AURANDRAFT_27306, AURANDRAFT_59094), as in step 5 of module M00121.
5) Hydroxymethylbilane => Uroporphyrinogen III. Reaction R03165 (AURANDRAFT_60095), as in step 6 of module M00121.
6) Uroporphyrinogen III => Coproporphyrinogen III. Reaction R03197 (AURANDRAFT_12414, AURANDRAFT_30614), as in step 7 of module M00121.
7) Coproporphyrinogen III => Coproporphyrin III. Coproporphyrinogen III + 3 Oxygen <=> Coproporphyrin III + 3 Hydrogen peroxide (R04178, EC 1.3.3.15). Catalysed by protoporphyrinogen/coproporphyrinogen III oxidase: AURANDRAFT_70035.
8) Coproporphyrin III => Fe-coproporphyrin III. Fe-coproporphyrin III + 2 H+ <=> Coproporphyrin III + Fe2+ (R11329, EC 4.99.1.9). Catalysed by protoporphyrin/coproporphyrin ferrochelatase: AURANDRAFT_2093.
9) Fe-coproporphyrin III => Heme. Reaction R11522. No gene is listed for this step.

[Tetrahydrofolate biosynthesis, mediated by ribA and trpF, GTP => THF (module M00840, partly present)]
1) GTP => 2,5-Diamino-6-(5-phospho-D-ribosylamino)pyrimidin-4(3H)-one. GTP + 4 H2O <=> Formate + 2,5-Diamino-6-(5-phospho-D-ribosylamino)pyrimidin-4(3H)-one + 2 Orthophosphate (R00425, EC 3.5.4.25). Catalysed by 3,4-dihydroxy 2-butanone 4-phosphate synthase / GTP cyclohydrolase II: AURANDRAFT_20787.
2) 2,5-Diamino-6-(5-phospho-D-ribosylamino)pyrimidin-4(3H)-one => Dihydroneopterin phosphate. Reaction R11072. No gene is listed for this step.
3) Dihydroneopterin phosphate => 7,8-Dihydroneopterin. Reaction R04621. No gene is listed for this step.
4) 7,8-Dihydroneopterin => 6-(Hydroxymethyl)-7,8-dihydropterin. Reaction R03504. No gene is listed for this step.
5) 6-(Hydroxymethyl)-7,8-dihydropterin => 6-Hydroxymethyl-7,8-dihydropterin diphosphate. ATP + 6-(Hydroxymethyl)-7,8-dihydropterin <=> AMP + 6-Hydroxymethyl-7,8-dihydropterin diphosphate (R03503, EC 2.7.6.3). Catalysed by 2-amino-4-hydroxy-6-hydroxymethyldihydropteridine diphosphokinase / dihydropteroate synthase: AURANDRAFT_20752.
6) From the product of step 4: 6-(Hydroxymethyl)-7,8-dihydropterin => Dihydropteroate. 6-(Hydroxymethyl)-7,8-dihydropterin + 4-Aminobenzoate <=> Dihydropteroate + H2O (R03066, EC 2.5.1.15). Catalysed by 2-amino-4-hydroxy-6-hydroxymethyldihydropteridine diphosphokinase / dihydropteroate synthase: AURANDRAFT_20752.
7) From the product of step 5: 6-Hydroxymethyl-7,8-dihydropterin diphosphate => Dihydropteroate. 6-Hydroxymethyl-7,8-dihydropterin diphosphate + 4-Aminobenzoate <=> Diphosphate + Dihydropteroate (R03067, EC 2.5.1.15). Catalysed by 2-amino-4-hydroxy-6-hydroxymethyldihydropteridine diphosphokinase / dihydropteroate synthase: AURANDRAFT_20752.
8) Dihydropteroate => Dihydrofolate. Reaction R02237. No gene is listed for this step.
9) Dihydrofolate <=> Tetrahydrofolate. Tetrahydrofolate + NAD+ <=> Dihydrofolate + NADH + H+ (R00936, EC 1.5.1.3). Catalysed by dihydrofolate reductase: AURANDRAFT_7393; dihydrofolate reductase / thymidylate synthase: AURANDRAFT_38942. Alternatively: Tetrahydrofolate + NADP+ <=> Dihydrofolate + NADPH + H+ (R00939, EC 1.5.1.3). Catalysed by dihydrofolate reductase: AURANDRAFT_7393; dihydrofolate reductase / thymidylate synthase: AURANDRAFT_38942.

[NAD biosynthesis, tryptophan => quinolinate => NAD (module M00912, partly present)]
1) L-Tryptophan => L-Formylkynurenine. Reaction R00678. No gene is listed for this step.
2) L-Formylkynurenine => L-Kynurenine. Reaction R01959. No gene is listed for this step.
3) L-Kynurenine => 3-Hydroxy-L-kynurenine. L-Kynurenine + Oxygen + NADPH + H+ <=> 3-Hydroxy-L-kynurenine + NADP+ + H2O (R01960, EC 1.14.13.9). Catalysed by kynurenine 3-monooxygenase: AURANDRAFT_33807.
4) 3-Hydroxy-L-kynurenine => 3-Hydroxyanthranilate. 3-Hydroxy-L-kynurenine + H2O <=> 3-Hydroxyanthranilate + L-Alanine (R02668, EC 3.7.1.3). Catalysed by kynureninase: AURANDRAFT_33803.
5) 3-Hydroxyanthranilate => 2-Amino-3-carboxymuconate semialdehyde. 3-Hydroxyanthranilate + Oxygen <=> 2-Amino-3-carboxymuconate semialdehyde (R02665, EC 1.13.11.6). Catalysed by 3-hydroxyanthranilate 3,4-dioxygenase: AURANDRAFT_25591.
6) 2-Amino-3-carboxymuconate semialdehyde => Quinolinate. Quinolinate + H2O <=> 2-Amino-3-carboxymuconate semialdehyde (R04293). Non-enzymatic.
7) Quinolinate => Nicotinate D-ribonucleotide. Nicotinate D-ribonucleotide + Diphosphate + CO2 <=> Quinolinate + 5-Phospho-alpha-D-ribose 1-diphosphate (R03348, EC 2.4.2.19). Catalysed by nicotinate-nucleotide pyrophosphorylase (carboxylating): AURANDRAFT_28722.
8) Nicotinate D-ribonucleotide => Deamino-NAD+. ATP + Nicotinate D-ribonucleotide <=> Diphosphate + Deamino-NAD+ (R03005, EC 2.7.7.1, 2.7.7.18). Catalysed by nicotinamide mononucleotide adenylyltransferase: AURANDRAFT_64265.
9) Deamino-NAD+ => NAD+. Reaction R00189 or R00257. No gene is listed for this step.

[Ascorbate biosynthesis, plants, fructose-6P => ascorbate (module M00114, partly present)]
1) D-Fructose 6-phosphate => D-Mannose 6-phosphate. D-Mannose 6-phosphate <=> D-Fructose 6-phosphate (R00772, EC 5.3.1.8). Catalysed by mannose-6-phosphate isomerase: AURANDRAFT_25430, AURANDRAFT_2565.
2) D-Mannose 6-phosphate <=> D-Mannose 1-phosphate (R01818, EC 5.4.2.8). Catalysed by phosphomannomutase: AURANDRAFT_29117.
3) D-Mannose 1-phosphate => GDP-mannose. Reaction R00885. No gene is listed for this step.
4) GDP-mannose <=> GDP-L-galactose (R00889, EC 5.1.3.18). Catalysed by GDP-D-mannose 3', 5'-epimerase: AURANDRAFT_69812.
5) GDP-L-galactose => beta-L-Galactose 1-phosphate. Reaction R07678. No gene is listed for this step.
6) beta-L-Galactose 1-phosphate => L-Galactose. Reaction R07674. No gene is listed for this step.
7) L-Galactose => L-Galactono-1,4-lactone. Reaction R07675. No gene is listed for this step.
8) L-Galactono-1,4-lactone => Ascorbate. L-Galactono-1,4-lactone + 2 Ferricytochrome c <=> Ascorbate + 2 Ferrocytochrome c + 2 H+ (R00640, EC 1.3.2.3). Catalysed by L-galactono-1,4-lactone dehydrogenase: AURANDRAFT_70295.

[NAD biosynthesis, aspartate => quinolinate => NAD (module M00115, partly present)]
1) L-Aspartate => Iminoaspartate. L-Aspartate + NAD+ <=> Iminoaspartate + NADH + H+ (R07410, EC 1.4.1.21). Catalysed by aspartate dehydrogenase: AURANDRAFT_13917. Alternatively: L-Aspartate + NADP+ <=> Iminoaspartate + NADPH + H+ (R07407, EC 1.4.1.21). Catalysed by aspartate dehydrogenase: AURANDRAFT_13917.
2) Iminoaspartate => Quinolinate. Reaction R04292. No gene is listed for this step.
3) Quinolinate => Nicotinate D-ribonucleotide. Reaction R03348 (AURANDRAFT_28722), as in step 7 of module M00912.
4) Nicotinate D-ribonucleotide => Deamino-NAD+. Reaction R03005 (AURANDRAFT_64265), as in step 8 of module M00912.
5) Deamino-NAD+ => NAD+. Reaction R00189 or R00257. No gene is listed for this step.

[Molybdenum cofactor biosynthesis, GTP => molybdenum cofactor (module M00880, partly present)]
1) GTP => (8S)-3',8-Cyclo-7,8-dihydroguanosine 5'-triphosphate. Reaction R09394. No gene is listed for this step.
2) (8S)-3',8-Cyclo-7,8-dihydroguanosine 5'-triphosphate => Precursor Z. (8S)-3',8-Cyclo-7,8-dihydroguanosine 5'-triphosphate + H2O <=> Precursor Z + Diphosphate (R11372, EC 4.6.1.17). Catalysed by cyclic pyranopterin monophosphate synthase: AURANDRAFT_29248.
3) Precursor Z => Molybdopterin. Precursor Z + 2 Thiocarboxy-[sulfur-carrier protein] <=> Molybdopterin + 2 Sulfur-carrier protein (R09395, EC 2.8.1.12). Catalysed by molybdopterin synthase catalytic subunit: AURANDRAFT_16186.
4) Molybdopterin => Adenylated molybdopterin. ATP + Molybdopterin <=> Diphosphate + Adenylated molybdopterin (R09726, EC 2.7.7.75). Catalysed by gephyrin: AURANDRAFT_19802.
5) Adenylated molybdopterin => Molybdoenzyme molybdenum cofactor. Adenylated molybdopterin + Molybdate <=> Molybdoenzyme molybdenum cofactor + AMP + H2O (R09735, EC 2.10.1.1). Catalysed by gephyrin: AURANDRAFT_19802.

[Pantothenate biosynthesis, valine/L-aspartate => pantothenate (module M00119, partly present)]
1) L-Valine <=> 3-Methyl-2-oxobutanoic acid. L-Valine + 2-Oxoglutarate <=> 3-Methyl-2-oxobutanoic acid + L-Glutamate (R01214, EC 2.6.1.42). Catalysed by branched-chain amino acid aminotransferase: AURANDRAFT_27800, AURANDRAFT_31991, AURANDRAFT_58676.
2) 3-Methyl-2-oxobutanoic acid => 2-Dehydropantoate. 5,10-Methylenetetrahydrofolate + 3-Methyl-2-oxobutanoic acid + H2O <=> Tetrahydrofolate + 2-Dehydropantoate (R01226, EC 2.1.2.11). Catalysed by 3-methyl-2-oxobutanoate hydroxymethyltransferase: AURANDRAFT_32151, AURANDRAFT_3892.
3) 2-Dehydropantoate => (R)-Pantoate. Reaction R02472. No gene is listed for this step.
4) New starting compound: L-Aspartate => beta-Alanine. Reaction R00489. No gene is listed for this step.
5) (R)-Pantoate + beta-Alanine => Pantothenate. ATP + (R)-Pantoate + beta-Alanine <=> AMP + Diphosphate + Pantothenate (R02473, EC 6.3.2.1). Catalysed by pantoate--beta-alanine ligase: AURANDRAFT_59077.

[Glutathione biosynthesis, glutamate => glutathione (module M00118, partly present)]
1) L-Glutamate => gamma-L-Glutamyl-L-cysteine. ATP + L-Glutamate + L-Cysteine <=> ADP + Orthophosphate + gamma-L-Glutamyl-L-cysteine (R00894, EC 6.3.2.2). Catalysed by glutamate---cysteine ligase catalytic subunit: AURANDRAFT_19032, AURANDRAFT_30964.
2) gamma-L-Glutamyl-L-cysteine => Glutathione. ATP + gamma-L-Glutamyl-L-cysteine + Glycine <=> ADP + Orthophosphate + Glutathione (R00497, EC 6.3.2.3). Catalysed by glutathione synthase: AURANDRAFT_19915.

[Lipoic acid biosynthesis, plants and bacteria, octanoyl-ACP => dihydrolipoyl-E2/H (module M00881, partly present)]
1) Octanoyl-[acp] => [Lipoyl-carrier protein E2]-N6-octanoyl-L-lysine. Reaction R12427. No gene is listed for this step.
2) [Lipoyl-carrier protein E2]-N6-octanoyl-L-lysine => Enzyme N6-(dihydrolipoyl)lysine. [Lipoyl-carrier protein E2]-N6-octanoyl-L-lysine + [Fe-S] cluster scaffold protein carrying a [4Fe-4S]2+ cluster + 2 S-Adenosyl-L-methionine + 2 Reduced [2Fe-2S] ferredoxin + 8 H+ <=> Enzyme N6-(dihydrolipoyl)lysine + [Fe-S] cluster scaffold protein + 2 Hydrogen sulfide + 4 Fe2+ + 2 L-Methionine + 2 5'-Deoxyadenosine + 2 Oxidized [2Fe-2S] ferredoxin (R12423, EC 2.8.1.8). Catalysed by lipoyl synthase: AURANDRAFT_14185, AURANDRAFT_29425, AURANDRAFT_59016.
3) From the substrate of step 1: Octanoyl-[acp] => [Glycine cleavage system H]-N6-octanoyl-L-lysine. Reaction R12428. No gene is listed for this step.
4) [Glycine cleavage system H]-N6-octanoyl-L-lysine => Dihydrolipoylprotein. [Glycine cleavage system H]-N6-octanoyl-L-lysine + [Fe-S] cluster scaffold protein carrying a [4Fe-4S]2+ cluster + 2 S-Adenosyl-L-methionine + 2 Reduced [2Fe-2S] ferredoxin + 8 H+ <=> Dihydrolipoylprotein + [Fe-S] cluster scaffold protein + 2 Hydrogen sulfide + 4 Fe2+ + 2 L-Methionine + 2 5'-Deoxyadenosine + 2 Oxidized [2Fe-2S] ferredoxin (R12424, EC 2.8.1.8). Catalysed by lipoyl synthase: AURANDRAFT_14185, AURANDRAFT_29425, AURANDRAFT_59016.

[Further reactions]
- D-Ribulose 5-phosphate => L-3,4-Dihydroxybutan-2-one 4-phosphate. D-Ribulose 5-phosphate <=> L-3,4-Dihydroxybutan-2-one 4-phosphate + Formate (R07281, EC 4.1.99.12). Catalysed by 3,4-dihydroxy 2-butanone 4-phosphate synthase / GTP cyclohydrolase II: AURANDRAFT_20787.
- 6,7-Dimethyl-8-(D-ribityl)lumazine => Riboflavin. 2 6,7-Dimethyl-8-(D-ribityl)lumazine <=> Riboflavin + 5-Amino-6-(1-D-ribitylamino)uracil (R00066, EC 2.5.1.9). Catalysed by riboflavin synthase: AURANDRAFT_19771.
- Riboflavin => FMN. ATP + Riboflavin <=> ADP + FMN (R00549, EC 2.7.1.26). Catalysed by riboflavin kinase: AURANDRAFT_16279, AURANDRAFT_30516.
- 4-Hydroxybenzoate + all-trans-Polyprenyl diphosphate => 4-Hydroxy-3-polyprenylbenzoate. all-trans-Polyprenyl diphosphate + 4-Hydroxybenzoate <=> 4-Hydroxy-3-polyprenylbenzoate + Diphosphate (R05000, EC 2.5.1.39). Catalysed by 4-hydroxybenzoate polyprenyltransferase: AURANDRAFT_12429.
- 3-Methoxy-4-hydroxy-5-polyprenylbenzoate => 2-Polyprenyl-6-methoxyphenol. 3-Methoxy-4-hydroxy-5-polyprenylbenzoate <=> 2-Polyprenyl-6-methoxyphenol + CO2 (R08772, EC 4.1.1.130). Catalysed by 4-hydroxy-3-methoxy-5-polyprenylbenzoate decarboxylase: AURANDRAFT_26082.
- Sirohydrochlorin => Siroheme. Siroheme + 2 H+ <=> Fe2+ + Sirohydrochlorin (R02864, EC 4.99.1.4). Catalysed by sirohydrochlorin ferrochelatase: CSC1 (AURANDRAFT_32321).
- D-Glucose 1-phosphate => UDP-glucose. UTP + D-Glucose 1-phosphate <=> Diphosphate + UDP-glucose (R00289, EC 2.7.7.9). Catalysed by UTP--glucose-1-phosphate uridylyltransferase: AURANDRAFT_25732.
- UDP-glucose => UDP-glucuronate. UDP-glucose + H2O + 2 NAD+ <=> UDP-glucuronate + 2 NADH + 2 H+ (R00286, EC 1.1.1.22). Catalysed by UDPglucose 6-dehydrogenase: AURANDRAFT_69716.
- D-Glucuronate => L-Gulonate. L-Gulonate + NADP+ <=> D-Glucuronate + NADPH + H+ (R01481, EC 1.1.1.2). Catalysed by alcohol dehydrogenase (NADP+): AURANDRAFT_13204, AURANDRAFT_21207, AURANDRAFT_27056, AURANDRAFT_30071, AURANDRAFT_33034, AURANDRAFT_4202, AURANDRAFT_4353, AURANDRAFT_59872.
- 2-Oxo-3-hydroxy-4-phosphobutanoate <=> O-Phospho-4-hydroxy-L-threonine. O-Phospho-4-hydroxy-L-threonine + 2-Oxoglutarate <=> 2-Oxo-3-hydroxy-4-phosphobutanoate + L-Glutamate (R05085, EC 2.6.1.52). Catalysed by phosphoserine aminotransferase: AURANDRAFT_24147.
- (R)-4'-Phosphopantothenoyl-L-cysteine => Pantetheine 4'-phosphate. (R)-4'-Phosphopantothenoyl-L-cysteine <=> Pantetheine 4'-phosphate + CO2 (R03269, EC 4.1.1.36). Catalysed by phosphopantothenoylcysteine decarboxylase: AURANDRAFT_54984.
- Thiamine => Thiamin diphosphate. ATP + Thiamine <=> AMP + Thiamin diphosphate (R00619, EC 2.7.6.2). Catalysed by thiamine pyrophosphokinase: AURANDRAFT_20636.
- N-Carbamoyl-L-aspartate => (S)-Dihydroorotate. (S)-Dihydroorotate + H2O <=> N-Carbamoyl-L-aspartate (R01993, EC 3.5.2.3). Catalysed by dihydroorotase: AURANDRAFT_22206.
- (S)-Dihydroorotate => Orotate. (S)-Dihydroorotate + Quinone <=> Orotate + Hydroquinone (R01868, EC 1.3.5.2). Catalysed by dihydroorotate dehydrogenase: AURANDRAFT_22914.
- Dethiobiotin => Biotin. Dethiobiotin + Sulfur donor + 2 S-Adenosyl-L-methionine + 2 e- + 2 H+ <=> Biotin + 2 L-Methionine + 2 5'-Deoxyadenosine (R01078, EC 2.8.1.6). Catalysed by biotin synthase: AURANDRAFT_12447, BIOB (AURANDRAFT_59442).
- D-4'-Phosphopantothenate => (R)-4'-Phosphopantothenoyl-L-cysteine. ATP + D-4'-Phosphopantothenate + L-Cysteine <=> AMP + Diphosphate + (R)-4'-Phosphopantothenoyl-L-cysteine (R04230, EC 6.3.2.51). Catalysed by phosphopantothenate---cysteine ligase (ATP): AURANDRAFT_54169.
- Dephospho-CoA => CoA. ATP + Dephospho-CoA <=> ADP + CoA (R00130, EC 2.7.1.24). Catalysed by dephospho-CoA kinase: AURANDRAFT_6107.
- 3-Aminopropanal => beta-Alanine. 3-Aminopropanal + NAD+ + H2O <=> beta-Alanine + NADH + H+ (R00904, EC 1.2.1.3). Catalysed by aldehyde dehydrogenase (NAD+): ALD5 (AURANDRAFT_59565).
- Tetrahydrofolate => 5,10-Methylenetetrahydrofolate. 5,10-Methylenetetrahydrofolate + Glycine + H2O <=> Tetrahydrofolate + L-Serine (R00945, EC 2.1.2.1). Catalysed by glycine hydroxymethyltransferase: AURANDRAFT_20758, GLYM1 (AURANDRAFT_53011), GLYM2 (AURANDRAFT_53612).
- 2-Methyl-6-solanyl-1,4-benzoquinol => Plastoquinol-9. S-Adenosyl-L-methionine + 2-Methyl-6-solanyl-1,4-benzoquinol <=> S-Adenosyl-L-homocysteine + Plastoquinol-9 (R10709, EC 2.1.1.295). Catalysed by MPBQ/MSBQ methyltransferase: AURANDRAFT_12910.
- D-Ribose 5-phosphate + D-Glyceraldehyde 3-phosphate + L-Glutamine => Pyridoxal phosphate. D-Ribose 5-phosphate + D-Glyceraldehyde 3-phosphate + L-Glutamine <=> Pyridoxal phosphate + L-Glutamate + 3 H2O + Orthophosphate (R10089, EC 4.3.3.6). Catalysed by pyridoxal 5'-phosphate synthase pdxT subunit: AURANDRAFT_34513.
- 7,8-Dihydroneopterin 3'-triphosphate => 7,8-Dihydroneopterin. 7,8-Dihydroneopterin 3'-triphosphate + 3 H2O <=> 7,8-Dihydroneopterin + 3 Orthophosphate (R04620, EC 3.1.3.1). Catalysed by alkaline phosphatase D: AURANDRAFT_53046.
- Heme => Heme O. Heme + H2O + trans,trans-Farnesyl diphosphate <=> Heme O + Diphosphate (R07411, EC 2.5.1.141). Catalysed by heme o synthase: AURANDRAFT_3278.
- Heme O => Heme A. Heme O + H2O + 2 Acceptor <=> Heme A + 2 Reduced acceptor (R07412, EC 1.17.99.9). Catalysed by heme a synthase: AURANDRAFT_2874.
- GTP => 7,8-Dihydroneopterin 3'-triphosphate. GTP + H2O <=> 7,8-Dihydroneopterin 3'-triphosphate + Formate (R00424, EC 3.5.4.16). Catalysed by GTP cyclohydrolase IA: AURANDRAFT_24239.
- 7,8-Dihydroneopterin 3'-triphosphate => 6-Pyruvoyltetrahydropterin. 7,8-Dihydroneopterin 3'-triphosphate <=> 6-Pyruvoyltetrahydropterin + Triphosphate (R04286, EC 4.2.3.12). Catalysed by dihydroneopterin triphosphate aldolase (PTPS-III) / 6-pyruvoyltetrahydropterin synthase: AURANDRAFT_22298.
- 7,8-Dihydroneopterin 3'-triphosphate => 6-(Hydroxymethyl)-7,8-dihydropterin. 7,8-Dihydroneopterin 3'-triphosphate <=> 6-(Hydroxymethyl)-7,8-dihydropterin + Glycolaldehyde triphosphate (R11719, EC 4.1.2.60). Catalysed by dihydroneopterin triphosphate aldolase (PTPS-III) / 6-pyruvoyltetrahydropterin synthase: AURANDRAFT_22298.
- NAD+ => NADP+. ATP + NAD+ <=> ADP + NADP+ (R00104, EC 2.7.1.23). Catalysed by NAD+ kinase: AURANDRAFT_53187.
- Dihydrofolate <=> Folate. Dihydrofolate + NAD+ <=> Folate + NADH + H+ (R02235, EC 1.5.1.3). Catalysed by dihydrofolate reductase: AURANDRAFT_7393; dihydrofolate reductase / thymidylate synthase: AURANDRAFT_38942.
- Folate => Tetrahydrofolate. Tetrahydrofolate + 2 NAD+ <=> Folate + 2 NADH + 2 H+ (R00937, EC 1.5.1.3). Catalysed by dihydrofolate reductase: AURANDRAFT_7393; dihydrofolate reductase / thymidylate synthase: AURANDRAFT_38942.
- Folate => Tetrahydrofolate. Tetrahydrofolate + 2 NADP+ <=> Folate + 2 NADPH + 2 H+ (R00940, EC 1.5.1.3). Catalysed by dihydrofolate reductase: AURANDRAFT_7393; dihydrofolate reductase / thymidylate synthase: AURANDRAFT_38942.
- Dihydrofolate <=> Folate. Dihydrofolate + NADP+ <=> Folate + NADPH + H+ (R02236, EC 1.5.1.3). Catalysed by dihydrofolate reductase: AURANDRAFT_7393; dihydrofolate reductase / thymidylate synthase: AURANDRAFT_38942.
- UDP-glucuronate <=> UDP-D-galacturonate (R01385, EC 5.1.3.6). Catalysed by UDP-glucuronate 4-epimerase: AURANDRAFT_18438, AURANDRAFT_19538, AURANDRAFT_2757, AURANDRAFT_27982, AURANDRAFT_69683.
- Enzyme N6-(dihydrolipoyl)lysine <=> Enzyme N6-(lipoyl)lysine. Enzyme N6-(dihydrolipoyl)lysine + NAD+ <=> Enzyme N6-(lipoyl)lysine + NADH + H+ (R07618, EC 1.8.1.4). Catalysed by dihydrolipoyl dehydrogenase: DLD1 (AURANDRAFT_25795), AURANDRAFT_26536.
- Pyridoxal <=> Pyridoxal phosphate. ATP + Pyridoxal <=> ADP + Pyridoxal phosphate (R00174, EC 2.7.1.35). Catalysed by pyridoxine kinase: AURANDRAFT_35023.
- L-Methionine => S-Adenosyl-L-methionine. Orthophosphate + Diphosphate + S-Adenosyl-L-methionine <=> ATP + L-Methionine + H2O (R00177, EC 2.5.1.6). Catalysed by S-adenosylmethionine synthetase: AURANDRAFT_23508, AURANDRAFT_34401, AURANDRAFT_39248, AURANDRAFT_55209.
- Nicotinate => Nicotinate D-ribonucleotide. Nicotinate D-ribonucleotide + Diphosphate + ADP + Orthophosphate <=> Nicotinate + 5-Phospho-alpha-D-ribose 1-diphosphate + ATP + H2O + H+ (R01724, EC 6.3.4.21). Catalysed by nicotinate phosphoribosyltransferase: AURANDRAFT_70017.
- Pyridoxine <=> Pyridoxine phosphate. ATP + Pyridoxine <=> ADP + Pyridoxine phosphate (R01909, EC 2.7.1.35). Catalysed by pyridoxine kinase: AURANDRAFT_35023.
- L-Cysteine => [Enzyme]-S-sulfanylcysteine. [Enzyme]-cysteine + L-Cysteine <=> [Enzyme]-S-sulfanylcysteine + L-Alanine (R07460, EC 2.8.1.7). Catalysed by cysteine desulfurase: AURANDRAFT_11983, AURANDRAFT_18852.
- 7,8-Dihydrobiopterin => Tetrahydrobiopterin. Tetrahydrobiopterin + NADP+ <=> 7,8-Dihydrobiopterin + NADPH + H+ (R11765, EC 1.5.1.3). Catalysed by dihydrofolate reductase: AURANDRAFT_7393.

[Modules complete in this genome]
- Tocopherol/tocotorienol biosynthesis, homogentisate + phytyl/geranylgeranyl-PP => tocopherol/tocotorienol (M00112)
- Adenine ribonucleotide biosynthesis, IMP => ADP,ATP (M00049)
- Pyrimidine ribonucleotide biosynthesis, UMP => UDP/UTP,CDP/CTP (M00052)
